One subsystem of 2702.269 (emmamglass/bacterialvaginosis_interactions), a genome-scale metabolic model of Gardnerella vaginalis: 3 reactions and 2 genes.
The model file names no subsystems; reactions are grouped by the subsystem or pathway that their identifiers have in BiGG, VMH, KEGG or MetaCyc, so a group may be only a fragment of its pathway.
Identifiers like gvg:HMPREF0421_20575 are KEGG genes, often of other species, which seem to stand in for this genome's matching genes.

reaction | equation | compartment | EC | gene rule | PMID
Acetyl-Coa:Phosphate Acetyltransferase | Phosphate + Acetyl-CoA <=> Acetylphosphate + CoA | cytosol | 2.3.1.8 | gvg:HMPREF0421_20575 | -
Acetate Kinase (Ec:2.7.2.1) | ATP + Acetate <=> ADP + Acetylphosphate | cytosol | 2.7.2.1, 2.7.2.15 | gvg:HMPREF0421_20574 | -
Cysteamine:oxygen oxidoreductase | Cysteamine + O2 <=> Hypotaurine + H+ | cytosol | 1.13.11.19 | - | -

Subsystem: Taurine and hypotaurine metabolism